Folate metabolism in Homo sapiens
Subsystem of MCF7model (SysBioChalmers/EnzymeConstrained_humanModels), a genome-scale metabolic model of Homo sapiens. It holds 34 reactions and 16 genes.

reaction | equation | compartment | EC | gene rule | PMID
HMR_3925 | dihydrobiopterin + H+ + NADH ⇌ NAD+ + tetrahydrobiopterin | cytosol | 1.5.1.34 | QDPR | -
HMR_4654 | folate + H+ + NADH ⇌ dihydrofolate + NAD+ | cytosol | 1.5.1.3 | DHFR2 or DHFR | -
HMR_4332 | dihydrofolate + H+ + NADH ⇌ NAD+ + THF | cytosol | 1.5.1.3 | DHFR2 or DHFR | -
HMR_4333 | dihydrofolate + H+ + NADPH ⇌ NADP+ + THF | cytosol | 1.5.1.3 | DHFR2 or DHFR | -
HMR_4338 | ATP + formate + THF → 10-formyl-THF + ADP + Pi | cytosol | 3.5.4.9, 6.3.4.3 | MTHFD1 | -
HMR_4336 | 10-formyl-THF + H2O + NADP+ → CO2 + H+ + NADPH + THF | cytosol | 1.5.1.6 | ALDH1L2 | -
HMR_4503 | 10-formyl-THF + H+ ⇌ 5,10-methenyl-THF + H2O | cytosol | 3.5.4.9 | MTHFD1 | -
HMR_3929 | 5,10-methenyl-THF + NH3 ⇌ 5-formiminotetrahydrofolate + H+ | cytosol | 4.3.1.4 | FTCD | -
HMR_4442 | 5,10-methenyl-THF + NADPH ⇌ 5,10-methylene-THF + NADP+ | cytosol | 1.5.1.5 | MTHFD1 | -
HMR_4446 | 5,10-methylene-THF + H+ + NADPH → 5-methyl-THF + NADP+ | cytosol | 1.5.1.20 | MTHFR | -
HMR_4448 | 5,10-methylene-THF + H+ + NADH → 5-methyl-THF + NAD+ | cytosol | 1.5.1.20 | MTHFR | -
HMR_8144 | 5,10-methenyl-THF + NADH ⇌ 5,10-methylene-THF + NAD+ | cytosol | 1.5.1.5 | MTHFD1 | -
HMR_4655 | folate + H+ + NADPH ⇌ dihydrofolate + NADP+ | cytosol | 1.5.1.3 | DHFR2 or DHFR | -
HMR_4656 | folate + H+ + NADPH → dihydrofolate + NADP+ | mitochondria | 1.5.1.3 | DHFR2 or DHFR | -
HMR_4335 | dihydrofolate + H+ + NADPH ⇌ NADP+ + THF | mitochondria | 1.5.1.3 | DHFR2 or DHFR | -
HMR_3923 | glycine + NAD+ + THF → 5,10-methylene-THF + CO2 + H+ + NADH + NH3 | mitochondria | 1.8.1.4, 2.1.2.10 | DLD or GCSH or AMT | -
HMR_4440 | 5,10-methenyl-THF + NADH ⇌ 5,10-methylene-THF + NAD+ | mitochondria | 1.5.1.15 | MTHFD2 or PRPF31 or MTHFD2L | -
HMR_4444 | 5,10-methenyl-THF + NADPH ⇌ 5,10-methylene-THF + NADP+ | mitochondria | 1.5.1.5 | MTHFD2 | -
HMR_4340 | ATP + formate + THF → 10-formyl-THF + ADP + Pi | mitochondria | 3.5.4.9, 6.3.4.3 | MTHFD2 or MTHFD1L or MTHFD2L | -
HMR_4505 | 10-formyl-THF + H+ ⇌ 5,10-methenyl-THF + H2O | mitochondria | 3.5.4.9 | MTHFD2 or MTHFD1L or MTHFD2L | -
HMR_4665 | 5,10-methenyl-THF + H2O → 5-formyl-THF + H+ | mitochondria | 2.1.2.10 | AMT | -
HMR_4666 | 5-formyl-THF + ATP + H+ → 5,10-methenyl-THF + ADP + Pi | mitochondria | 6.3.3.2 | MTHFS | -
5-Formyltetrahydrofolate:L-Glutamate N-Formiminotransferase | 5-formyl-THF + glutamate → N-formimino-L-glutamate + THF | cytosol | 2.1.2.5 | FTCD | -
HMR_7922 | 10-formyl-THF-glu(7) + H2O → 10-formyl-THF-glu(6) + glutamate | extracellular | 3.4.19.9 | GGH | -
HMR_7921 | 10-formyl-THF-glu(6) + H2O → 10-formyl-THF-glu(5) + glutamate | extracellular | 3.4.19.9 | GGH | -
HMR_7920 | 10-formyl-THF-glu(5) + 4 H2O → 10-formyl-THF + 4 glutamate | extracellular | 3.4.19.9 | GGH | -
HMR_8139 | H2O + heptaglutamyl-folate(DHF) → glutamate + hexaglutamyl-folate(DHF) | extracellular | 3.4.19.9 | GGH | -
HMR_8135 | H2O + hexaglutamyl-folate(DHF) → glutamate + pentaglutamyl-folate(DHF) | extracellular | 3.4.19.9 | GGH | -
HMR_8129 | 4 H2O + pentaglutamyl-folate(DHF) → dihydrofolate + 4 glutamate | extracellular | 3.4.19.9 | GGH | -
HMR_8141 | H2O + heptaglutamyl-folate(THF) → glutamate + hexaglutamyl-folate(THF) | extracellular | 3.4.19.9 | GGH | -
HMR_8137 | H2O + hexaglutamyl-folate(THF) → glutamate + pentaglutamyl-folate(THF) | extracellular | 3.4.19.9 | GGH | -
HMR_8132 | 4 H2O + pentaglutamyl-folate(THF) → 4 glutamate + THF | extracellular | 3.4.19.9 | GGH | -
HMR_8143 | 5-formyl-THF + ATP + H+ → 5,10-methenyl-THF + ADP + Pi | cytosol | 6.3.3.2 | MTHFS | -
HMR_8758 | formate + NAD+ → CO2 + H+ + NADH | cytosol | 1.5.1.6 | ALDH1L2 | -

Genes: DLD, GCSH, AMT, QDPR, FTCD, DHFR2, DHFR, ALDH1L2, MTHFD1, MTHFD2, MTHFD1L, MTHFD2L, PRPF31, MTHFR, MTHFS, GGH